Peroxisome - Pseudomonas putida NBRC 14164
KEGG pathway ppun04146
Organism: Pseudomonas putida NBRC 14164 (Prokaryotes > Bacteria > other Gammaproteobacteria > Pseudomonas)
Projected from a reference pathway through KEGG orthologs, so not all of it need apply to this organism.
Class: Cellular Processes > Transport and catabolism

Peroxisomes are essential organelles that play a key role in redox signalling and lipid homeostasis. They contribute to many crucial metabolic processes such as fatty acid oxidation, biosynthesis of ether lipids and free radical detoxification. The biogenesis of peroxisomes starts with the early peroxins PEX3, PEX16 and PEX19 and proceeds via several steps. The import of membrane proteins into peroxisomes needs PEX19 for recognition, targeting and insertion via docking at PEX3. Matrix proteins in the cytosol are recognized by peroxisomal targeting signals (PTS) and transported to the docking complex at the peroxisomal membrane. Peroxisomes' deficiencies lead to severe and often fatal inherited peroxisomal disorders (PD). PDs are usually classified in two groups. The first group is disorders of peroxisome biogenesis which include Zellweger syndrome, and the second group is single peroxisomal enzyme deficiencies.

Genes:
fadD2 (PP4_12700): long-chain-fatty-acid--CoA ligase FadD2 [K01897; EC 6.2.1.3]
fadD1 (PP4_12710): long-chain-fatty-acid--CoA ligase FadD1 [K01897; EC 6.2.1.3]
nudC (PP4_17290): NADH pyrophosphatase [K03426; EC 3.6.1.22]
icd2 (PP4_17410): monomeric isocitrate dehydrogenase [K00031; EC 1.1.1.42]
icd (PP4_17420): isocitrate dehydrogenase [K00031; EC 1.1.1.42]
hmgL (PP4_22920): hydroxymethylglutaryl-CoA lyase [K01640; EC 4.1.3.4]
katE (PP4_01070): catalase HPII [K03781; EC 1.11.1.6]
katA (PP4_05140): catalase [K03781; EC 1.11.1.6]
PP4_29310: putative catalase [K03781; EC 1.11.1.6]
sodB (PP4_08880): superoxide dismutase [Fe] [K04564; EC 1.15.1.1]
sodA (PP4_43620): superoxide dismutase [Mn] [K04564; EC 1.15.1.1]
